One subsystem of AGORA2 Escherichia coli S17, a genome-scale metabolic model of Escherichia coli S17, version 2.01: 10 reactions and 17 genes.

reaction | equation | compartment | EC | gene rule | PMID
glutamate racemase | D-Glutamate <-> L-glutamate | cytosol | 5.1.1.3 | 1227813.3.3782.peg | -
4-aminobutyrate transaminase | 4-Aminobutanoate + 2-Oxoglutarate <-> L-glutamate + Succinic semialdehyde | cytosol | 2.6.1.19 | C201_RS15975 or C201_RS09820 | -
L-Alanine Transaminase | 2-Oxoglutarate + L-alanine <-> L-glutamate + Pyruvate | cytosol | 2.6.1.2 | 1227813.3.2114.peg | -
Glutamine Synthetase | ATP + L-glutamate + Ammonium -> ADP + L-glutamine + H+ + phosphate | cytosol | 6.3.1.2 | 1227813.3.3677_18.peg | -
glutaminase | L-glutamine + H2O -> L-glutamate + Ammonium | cytosol | 1.4.1.13, 1.4.7.1, 3.5.1.2, 3.5.1.38, 4.3.3.6, 6.3.4.2, 6.3.5.2, 6.3.5.4, 6.3.5.5 | 1227813.3.1372.peg or 1227813.3.422.peg | -
Glutamate Decarboxylase | L-glutamate + H+ -> 4-Aminobutanoate + CO2 | cytosol | 4.1.1.15 | C201_RS01150 or C201_RS05685 or C201_RS05690 or C201_RS15275 | -
L-Glutamate:NADP+ oxidoreductase (transaminating) | 2 L-glutamate + NADP+ <-> 2-Oxoglutarate + L-glutamine + H+ + NADPH | cytosol | 1.4.1.13 | C201_RS07135 and (C201_RS07130 or C201_RS10010) | -
glutamate synthase (NADH2) | 2-Oxoglutarate + L-glutamine + H+ + NADH -> 2 L-glutamate + NAD+ | cytosol | 1.4.1.13 | 1227813.3.3024_1.peg or 1227813.3.3025_2.peg | -
1-pyrroline-5-carboxylate dehydrogenase | 1-Pyrroline-5-carboxylate + 2 H2O + NAD+ -> L-glutamate + H+ + NADH | cytosol | 1.5.1.12 | C201_RS17375 | -
1-pyrroline-5-carboxylate dehydrogenase | L-Glutamate 5-semialdehyde + H2O + NAD+ -> L-glutamate + 2 H+ + NADH | cytosol | 1.5.1.12 | C201_RS17375 | -

Genes: C201_RS15975, C201_RS09820, 1227813.3.2114.peg, 1227813.3.3677_18.peg, C201_RS01150, C201_RS05685, C201_RS05690, C201_RS15275, 1227813.3.1372.peg, 1227813.3.422.peg, C201_RS07135, C201_RS07130, C201_RS10010, 1227813.3.3782.peg, 1227813.3.3024_1.peg, 1227813.3.3025_2.peg, C201_RS17375

Subsystem: Glutamate metabolism